Membrane Metabolism in Vibrio natriegens
Subsystem of Vibrio-natriegens-CCUG16371-LB-M9 (27410/27410-2020-group-project-group-7_vibrio-natriegens), a genome-scale metabolic model of Vibrio natriegens. It holds 9 reactions and 3 genes.
The model file names no subsystems; reactions are grouped by the subsystem or pathway that their identifiers have in BiGG, VMH, KEGG or MetaCyc, so a group may be only a fragment of its pathway.

1. FASm220
   3 H+ + (S)-Methylmalonyl-CoA + 2 Nicotinamide adenine dinucleotide phosphate - reduced + Arachidic acid -> CO2 + Coenzyme A + H2O + 2 Nicotinamide adenine dinucleotide phosphate + Methyl behenic acid  (cytosol)
   Genes: WP_065303544.1

2. FASm240
   3 H+ + (S)-Methylmalonyl-CoA + 2 Nicotinamide adenine dinucleotide phosphate - reduced + Methyl behenic acid -> CO2 + Coenzyme A + H2O + 2 Nicotinamide adenine dinucleotide phosphate + Dimethyl lignoceric acid  (cytosol)
   Genes: WP_065303544.1

3. FASm260
   3 H+ + (S)-Methylmalonyl-CoA + 2 Nicotinamide adenine dinucleotide phosphate - reduced + Dimethyl lignoceric acid -> CO2 + Coenzyme A + H2O + 2 Nicotinamide adenine dinucleotide phosphate + Tri-methyl hexacosanoate  (cytosol)
   Genes: WP_065303544.1

4. FASm280
   3 H+ + (S)-Methylmalonyl-CoA + 2 Nicotinamide adenine dinucleotide phosphate - reduced + Tri-methyl hexacosanoate -> CO2 + Coenzyme A + H2O + 2 Nicotinamide adenine dinucleotide phosphate + Tetra-methyl octacosanoate  (cytosol)
   Genes: WP_065303544.1

5. PDIMAS
   2 H+ + 2 Tetra-methyl octacosanoate + Phthiocerol A -> 2 H2O + Phthiocerol dimycocerosate A (Mtb)  (cytosol)
   Genes: WP_065303662.1

6. PREPTHS
   14 H+ + 2 Malonyl-CoA + 2 (S)-Methylmalonyl-CoA + 10 Nicotinamide adenine dinucleotide phosphate - reduced + Eicosanoyl-ACP (n-C20:0) -> 2 CO2 + 4 Coenzyme A + 5 H2O + 10 Nicotinamide adenine dinucleotide phosphate + Phthiocerol precursor bound ACP  (cytosol)
   Genes: WP_065303938.1

7. PREPHACPH
   H2O + Phthiocerol precursor bound ACP -> Acyl carrier protein + H+ + Phthiocerol precursor  (cytosol)

8. PHTHDLS
   H+ + Phthiocerol precursor -> CO2 + Phthiodolone  (cytosol)

9. PHTHS
   S-Adenosyl-L-methionine + Nicotinamide adenine dinucleotide phosphate - reduced + Phthiodolone -> S-Adenosyl-L-homocysteine + Nicotinamide adenine dinucleotide phosphate + Phthiocerol A  (cytosol)